Gut microbiome atlas model msp_0845: Nitrotoluene degradation
Organism: [Clostridium] sp. CAG:440 (metagenomic species pangenome msp_0845)
3 reactions.
The model file names no subsystems; reactions are grouped by the subsystem or pathway that their identifiers have in BiGG, VMH, KEGG or MetaCyc, so a group may be only a fragment of its pathway.

1. rxn07804, EC 1.-.-.-
   2 NADPH + 2 H+ + Trinitrotoluene → H2O + 2 NADP + 4-Hydroxylamino-2,6-dinitrotoluene  (cytosol)

2. rxn07807, EC 1.-.-.-
   2 NADH + 2 H+ + Trinitrotoluene → H2O + 2 NAD + 4-Hydroxylamino-2,6-dinitrotoluene  (cytosol)

3. rxn07832, EC 1.-.-.-
   2 NADH + 2 H+ + Trinitrotoluene ⇌ H2O + 2 NAD + 2-Hydroxylamino-4,6-dinitrotoluene  (cytosol)